One subsystem of KBase model GCF_000021945.1, a genome-scale metabolic model of Chloroflexus aggregans DSM 9485: 21 reactions and 20 genes.
The model file names no subsystems; reactions are grouped by the subsystem or pathway that their identifiers have in BiGG, VMH, KEGG or MetaCyc, so a group may be only a fragment of its pathway.

- NAD + 2-methyl-3-hydroxy-butyryl-CoA ⇌ NADH + H+ + 2-Methylacetoacetyl-CoA in the cytosol. (2S,3S)-3-hydroxy-2-methylbutanoyl-CoA:NAD+ oxidoreductase (EC 1.1.1.178, 1.1.1.35), encoded by CAGG_RS01685 and CAGG_RS03135.
- Acetyl-CoA + Propionyl-CoA ⇌ CoA + 2-Methylacetoacetyl-CoA in the cytosol. acetyl-CoA:propanoyl-CoA 2-C-acetyltransferase (EC 2.3.1.16, 2.3.1.9), encoded by CAGG_RS12270 and CAGG_RS01690 and CAGG_RS09675.
- Dihydrolipoamide + Isobutyryl-CoA ⇌ CoA + S-(2-Methylpropionyl)-dihydrolipoamide in the cytosol. 2-methylpropanoyl-CoA:enzyme N6-(dihydrolipoyl)lysine S-(2-methylpropanoyl)transferase (EC 2.3.1.168), encoded by CAGG_RS18105 and CAGG_RS10410.
- Lipoamide + 2-Methyl-1-hydroxypropyl-TPP ⇌ TPP + S-(2-Methylpropionyl)-dihydrolipoamide in the cytosol. rxn07431 (EC 1.2.4.4), encoded by CAGG_RS10400 and CAGG_RS10405.
- TPP + H+ + 3MOP → CO2 + 2-Methyl-1-hydroxybutyl-TPP in the cytosol. rxn07434 (EC 1.2.4.4), encoded by CAGG_RS10400 and CAGG_RS10405.
- Lipoamide + 2-Methyl-1-hydroxybutyl-TPP ⇌ TPP + S-(2-Methylbutanoyl)-dihydrolipoamide-E in the cytosol. rxn07435 (EC 1.2.4.4), encoded by CAGG_RS10400 and CAGG_RS10405.
- Lipoamide + 3-Methyl-1-hydroxybutyl-TPP ⇌ TPP + S-(3-Methylbutanoyl)-dihydrolipoamide-E in the cytosol. rxn07433 (EC 1.2.4.4), encoded by CAGG_RS10400 and CAGG_RS10405.
- TPP + H+ + 3-Methyl-2-oxobutanoate → CO2 + 2-Methyl-1-hydroxypropyl-TPP in the cytosol. rxn07430 (EC 1.2.4.4), encoded by CAGG_RS10400 and CAGG_RS10405.
- TPP + H+ + 4MOP → CO2 + 3-Methyl-1-hydroxybutyl-TPP in the cytosol. rxn07432 (EC 1.2.4.4), encoded by CAGG_RS10400 and CAGG_RS10405.
- Dihydrolipoamide + Isovaleryl-CoA ⇌ CoA + S-(3-Methylbutanoyl)-dihydrolipoamide-E in the cytosol. 3-methylbutanoyl-CoA:enzyme N6-(dihydrolipoyl)lysine S-(3-methylbutanoyl)transferase (EC 2.3.1.168), encoded by CAGG_RS18105 and CAGG_RS10410.
- Dihydrolipoamide + 2-Methylbutyryl-CoA ⇌ CoA + S-(2-Methylbutanoyl)-dihydrolipoamide-E in the cytosol. (S)-2-methylbutanoyl-CoA:enzyme N6-(dihydrolipoyl)lysine S-(2-methylbutanoyl)transferase (EC 2.3.1.168), encoded by CAGG_RS18105 and CAGG_RS10410.
- HMG-CoA ⇌ H2O + 3-Methylglutaconyl-CoA in the cytosol. (S)-3-Hydroxy-3-methylglutaryl-CoA hydro-lyase (trans-3-methylglutaconyl-CoA-forming) (EC 4.2.1.18), encoded by CAGG_RS08930.
- ATP + H2CO3 + Dimethylacryloyl-CoA ⇌ ADP + Phosphate + H+ + 3-Methylglutaconyl-CoA in the cytosol. 3-Methylcrotonoyl-CoA:carbon-dioxide ligase (ADP-forming) (EC 6.4.1.4), encoded by CAGG_RS05610 or CAGG_RS13025.
- 2-Oxoglutarate + L-Isoleucine ⇌ L-Glutamate + 3MOP in the cytosol. L-Isoleucine:2-oxoglutarate aminotransferase (EC 2.6.1.42), encoded by CAGG_RS08260 and CAGG_RS03570 and CAGG_RS15995.
- 2-Oxoglutarate + L-Valine ⇌ L-Glutamate + 3-Methyl-2-oxobutanoate in the cytosol. L-Valine:2-oxoglutarate aminotransferase (EC 2.6.1.42, 2.6.1.6), encoded by CAGG_RS08260 and CAGG_RS03570 and CAGG_RS15995.
- 2-Oxoglutarate + L-Leucine ⇌ L-Glutamate + 4MOP in the cytosol. L-Leucine:2-oxoglutarate aminotransferase (EC 2.6.1.42, 2.6.1.6, 2.6.1.67), encoded by CAGG_RS15995 and CAGG_RS03570 and CAGG_RS08260.
- H2O + Methacrylyl-CoA ⇌ (S)-3-Hydroxyisobutyryl-CoA in the cytosol. (S)-3-Hydroxyisobutyryl-CoA hydro-lyase (EC 4.2.1.17), encoded by CAGG_RS01810 and CAGG_RS10095.
- 2-methyl-3-hydroxy-butyryl-CoA ⇌ H2O + Tiglyl-CoA in the cytosol. (2S,3S)-3-Hydroxy-2-methylbutanoyl-CoA hydro-liase (EC 4.2.1.17), encoded by (CAGG_RS01810 and CAGG_RS10095) or CAGG_RS01685.
- L-methylmalonyl-CoA ⇌ D-methylmalonyl-CoA in the cytosol. Methylmalonyl-CoA epimerase (EC 5.1.99.1), encoded by CAGG_RS04865.
- L-Alanine + 3-Oxo-2-methylpropanoate ⇌ Pyruvate + L-3-Amino-isobutyrate in the cytosol. L-Alanine:3-oxopropanoate aminotransferase (EC 2.6.1.18), encoded by CAGG_RS06645.
- L-methylmalonyl-CoA ⇌ Succinyl-CoA in the cytosol. (R)-Methylmalonyl-CoA CoA-carbonylmutase (EC 5.4.99.2), encoded by CAGG_RS12665.

Genes: CAGG_RS10400, CAGG_RS10405, CAGG_RS01685, CAGG_RS03135, CAGG_RS18105, CAGG_RS10410, CAGG_RS08930, CAGG_RS08260, CAGG_RS03570, CAGG_RS15995, CAGG_RS01810, CAGG_RS10095, CAGG_RS04865, CAGG_RS06645, CAGG_RS12665, CAGG_RS05610, CAGG_RS13025, CAGG_RS12270, CAGG_RS01690, CAGG_RS09675

Subsystem: Valine, leucine and isoleucine degradation